One subsystem of Generated by homology with MetaCyc database (JunGeng/Microbiota-D3), a genome-scale metabolic model of Oribacterium sinus F0268: 3 reactions and 4 genes.

- glycerone phosphate + NADH-P-OR-NOP + H+ → sn-glycerol 3-phosphate + NAD(P)+ in the system. glycerol-3-phosphate dehydrogenase (EC 1.1.1.94), encoded by WP_007156080.1.
- ATP + alpha-D-glucopyranose 1-phosphate + H+ → ADP-alpha-D-glucose + diphosphate in the system. ADP-glucose pyrophosphorylase;glucose 1-phosphate adenylyltransferase;glucose-1-phosphate adenylyltransferase (EC 2.7.7.27), encoded by glgD [WP_007156443.1] or WP_040648599.1.
- alpha-D-glucopyranose 1-phosphate ⇌ D-glucose-6-phosphate in the system. phosphoglucomutase;alpha-phosphoglucomutase (EC 5.4.2.2), encoded by WP_007158080.1.

Subsystem: glucosylglycerol biosynthesis